iRM588 (opencobra/m_model_collection): Exchange/demand reaction
Organism: Geobacter sulfurreducens PCA
31 reactions.
The model file names no subsystems; reactions are grouped by the subsystem or pathway that their identifiers have in BiGG, VMH, KEGG or MetaCyc, so a group may be only a fragment of its pathway.

Boundary reactions, extracellular, both ways: h; fe2; co2; so4; pi; nh4; mg2; k; h2o; zn2; ura; succ; oxa; ni2; na1; n2; mobd; mn2; h2s; h2; gly; fum; for; cu2; cobalt2; cl; cd2; ca2.

Boundary reactions, extracellular, enters the system: fe3; ac.

Boundary reactions, extracellular, leaves the system: cit.